UMP biosynthesis I in Streptococcus sp. M143
Subsystem of Generated by homology with MetaCyc database (JunGeng/Microbiota-D3), a genome-scale metabolic model of Streptococcus sp. M143. It holds 5 reactions and 6 genes.

1. dihydroorotase;dihydrooratase, EC 3.5.2.3
   (S)-dihydroorotate + H2O <=> N-carbamoyl-L-aspartate + H+  (system)
   Genes: WP_000924520.1

2. aspartate carbamoyltransferase;aspartate transcarbamylase, EC 2.1.3.2
   carbamoyl phosphate + L-aspartate <=> N-carbamoyl-L-aspartate + H+ + phosphate  (system)
   Genes: WP_001293859.1

3. carbamoyl phosphate synthase;carbamoyl-phosphate synthetase;carbamoyl phosphate synthetase;glutamine-dependent carbamoyl-phosphate synthase;carbamoyl-phosphate synthase (glutamine-hydrolysing), EC 6.3.5.5
   2 ATP + L-glutamine + hydrogencarbonate + H2O => 2 ADP + carbamoyl phosphate + L-glutamate + 2 H+ + phosphate  (system)
   Genes: WP_000746721.1 or WP_009014042.1

4. orotidine-5'-phosphate decarboxylase;orotidine 5'-phosphate decarboxylase, EC 4.1.1.23
   orotidine 5'-phosphate + H+ => CO2 + UMP  (system)
   Genes: WP_001209286.1

5. orotate phosphoribosyltransferase, EC 2.4.2.10
   orotidine 5'-phosphate + diphosphate <=> orotate + 5-phospho-alpha-D-ribose 1-diphosphate  (system)
   Genes: WP_000170978.1